One subsystem of model_PCC7942_3HPP_SER_DEL_SOLARIS (yazid-hoblos/SOLARIS), a genome-scale metabolic model of an organism or community that the file does not name: 5 reactions and 4 genes.
The model file names no subsystems; reactions are grouped by the subsystem or pathway that their identifiers have in BiGG, VMH, KEGG or MetaCyc, so a group may be only a fragment of its pathway.

1. D-erythro-3-methylmalate: NAD oxidoreductase
   NAD+ + D-erythro-3-Methylmalate → 2-Oxobutanoate + CO2 + NADH  (cytosol)
   Genes: SYNPCC7942_RS07690

2. 2-aceto-2-hydroxybutanoate synthase (step 2)
   2-(alpha-Hydroxyethyl)thiamine diphosphate + 2-Oxobutanoate → (S)-2-Aceto-2-hydroxybutanoate + Thiamine diphosphate  (cytosol)
   Genes: SYNPCC7942_RS00705 and SYNPCC7942_RS12365

3. Ketol-acid reductoisomerase
   (S)-2-Aceto-2-hydroxybutanoate → (R)-3-Hydroxy-3-methyl-2-oxopentanoate  (cytosol)
   Genes: SYNPCC7942_RS07915

4. Ketol-acid reductoisomerase, (R)-2,3-Dihydroxy-3-methylpentanoate forming
   (R)-3-Hydroxy-3-methyl-2-oxopentanoate + H+ + NADPH → (R)-2,3-Dihydroxy-3-methylpentanoate + NADP+  (cytosol)
   Genes: SYNPCC7942_RS07915

5. Acetolactate synthase (step 2)
   2-(alpha-Hydroxyethyl)thiamine diphosphate + Pyruvate → (S)-2-Acetolactate + Thiamine diphosphate  (cytosol)
   Genes: SYNPCC7942_RS00705 and SYNPCC7942_RS12365

Subsystem: Amino acid metabolism: Valine, Leucine and Isoleucine biosynthesis